SRR9275549.asm1 (Gibbons-Lab/2021_microbiome_course_data): Transport of unknown mechanism
Organism: an organism or community that the file does not name
9 reactions and 1 gene.
The model file names no subsystems; reactions are grouped by the subsystem or pathway that their identifiers have in BiGG, VMH, KEGG or MetaCyc, so a group may be only a fragment of its pathway.

1. 4 Aminobenzoate mitochondrial transport via diffusion
   4-Aminobenzoate [cytosol] ⇌ 4-Aminobenzoate [extracellular space]

2. Acetamide transport, extracellular
   Acetamide [extracellular space] → Acetamide [cytosol]

3. Release of biotin across the basolatral membrane
   Biotin [cytosol] ⇌ Biotin [extracellular space]

4. DH23t
   2,3-Dihydroxybenzoate [cytosol] + H+ [cytosol] → 2,3-dihydroxybenzoate [extracellular space]

5. DHPt
   4,5-dihydroxy-2,3-pentanedione [cytosol] → 4,5-dihydroxy-2,3-pentanedione [extracellular space]

6. HAMt
   Hydroxylamine [extracellular space] → Hydroxylamine [cytosol]

7. IBTOLt
   Isobutanol [cytosol] → Isobutanol [extracellular space]

8. IVALt
   Isovalerate [cytosol] → Isovalerate [extracellular space]

9. Inorganic phosphate exchange, diffusion
   Phosphate [cytosol] → Phosphate [extracellular space]
   Genes: k141_174_91